# Base excision repair - Haemophilus influenzae C486
KEGG pathway hic03410
Organism: Haemophilus influenzae C486 (Prokaryotes > Bacteria > other Gammaproteobacteria > Haemophilus)
Genes are placed on KEGG's reference pathway by orthology. The organism may not use every step.
Class: Genetic Information Processing > Replication and repair

Genes
- xthA (NTHIC486_01002): Exodeoxyribonuclease III [K01142; EC 3.1.11.2]
- tag (NTHIC486_00342): DNA-3-methyladenine glycosylase 1 [K01246; EC 3.2.2.20]
- ligA_2 (NTHIC486_01693): DNA ligase [K01972; EC 6.5.1.2]
- polA (NTHIC486_00119): DNA polymerase I [K02335; EC 2.7.7.7]
- mutY (NTHIC486_00222): A/G-specific adenine glycosylase [K03575; EC 3.2.2.31]
- ung (NTHIC486_01025): Uracil-DNA glycosylase [K03648; EC 3.2.2.27]
- recJ (NTHIC486_01531): single-stranded-DNA-specific exonuclease [K07462; EC 3.1.-.-]
- mutM (NTHIC486_00028): Formamidopyrimidine-DNA glycosylase [K10563; EC 3.2.2.23, 4.2.99.18]
- nth (NTHIC486_01100): Endonuclease III [K10773; EC 3.2.2.-, 4.2.99.18]
